One subsystem of AGORA 1.03 Pseudomonas alcaliphila 34, a genome-scale metabolic model of Pseudomonas alcaliphila 34: 28 reactions and 24 genes.

reaction | equation | compartment | EC | gene rule | PMID
R07384 | CMP + 2 H+ + Plasmenylethanolamine <-> 1-Alkenyl-2-acylglycerol + CDP-ethanolamine(1-) | cytosol | - | g.25866.CDS.4061 | -
Ethanolamine ammonia-lyase | Ethanolamine -> acetaldehyde + Ammonium | cytosol | 4.3.1.7 | g.25866.CDS.2162 or g.25866.CDS.2026 or g.25866.CDS.2184 | -
Ethanolamine phosphorylase | Ethanolamine + phosphate -> (2-Aminoethyl)phosphonate + Hydrogen peroxide | cytosol | - | g.25866.CDS.2334 | -
glucosamine-1-phosphate N-acetyltransferase | Acetyl-CoA + D-Glucosamine 1-phosphate -> N-Acetyl-D-glucosamine 1-phosphate + CoA + H+ | cytosol | 2.3.1.157, 2.3.1.4 | 1248438.3.peg.1620 | -
glutamine synthetase (uaaAgld) | ATP + Ammonium + Undecaprenyl-diphospho-N-acetylmuramoyl-(N-acetylglucosamine)-L-alanyl-D-glutamyl-L-lysyl-D-alanyl-D-alanine -> ADP + H+ + phosphate + Undecaprenyl-diphospho-N-acetylmuramoyl-(N-acetylglucosamine)-L-alanyl-D-glutaminyl-L-lysyl-D-alanyl-D-alanine | cytosol | 6.3.1.2 | g.25866.CDS.1202 | -
Hexadecanoyl(palmitoyl)-glycerol-3-phosphate O-acyltransferase | Glycerol 3-phosphate + fa6coa,Iso-C16:0 CoA Isohexadecanoyl-CoA <-> 1-hexadecanoyl-sn-glycerol 3-phosphate + CoA | cytosol | - | g.25866.CDS.216 or (g.25866.CDS.464 and g.25866.CDS.3166) | -
phosphoglucosamine mutase | D-Glucosamine 1-phosphate <-> D-Glucosamine 6-phosphate | cytosol | 5.4.2.10 | 1248438.3.peg.600 | -
Stearoyl-glycerol-3-phosphate O-acyltransferase | Glycerol 3-phosphate + Stearoyl-CoA (n-C18:0CoA) -> 1-octadecanoyl-sn-glycerol 3-phosphate + CoA | cytosol | - | g.25866.CDS.216 or (g.25866.CDS.464 and g.25866.CDS.3166) | -
Tetradecanoyl-CoA(myristoyl)-glycerol-3-phosphate O-acyltransferase | Glycerol 3-phosphate + Tetradecanoyl-CoA (n-C14:0CoA) <-> 1-tetradecanoyl-sn-glycerol 3-phosphate + CoA | cytosol | - | g.25866.CDS.216 or (g.25866.CDS.464 and g.25866.CDS.3166) | -
DTDP-4-Dehydrorhamnose 3, 5-Epimerase | dTDP-4-dehydro-6-deoxy-alpha-D-glucose(2-) -> dTDP-4-dehydro-6-deoxy-L-mannose(2-) | cytosol | 5.1.3.13 | g.25866.CDS.1790 | -
Teichoic acid D-alanine substituted export | Peptidoglycan polymer (n-1 subunits) + Prenol-45n teichoic acid-alanine substituted <-> glycerol teichoic acid (n=45), linked, D-ala substituted + Undecaprenyl phosphate | cytosol | - | unknown gene and g.25866.CDS.4243 | -
phospho-N-acetylmuramoyl-pentapeptide-transferase (gamma-glutamate) | UDP-N-acetylmuramoyl-L-alanyl-gamma-D-glutamyl-L-lysyl-D-alanyl-D-alanine + Undecaprenyl phosphate -> Undecaprenyl-diphospho-N-acetylmuramoyl-L-alanyl-gamma-D-glutamyl-L-lysyl-D-alanyl-D-alanine + UMP | cytosol | 2.7.8.13 | g.25866.CDS.4061 | -
UDP-N-acetylglucosamine-N-acetylmuramyl-(pentapeptide)pyrophosphoryl-undecaprenol N-acetylglucosamine transferase | Undecaprenyl-diphospho-N-acetylmuramoyl-L-alanyl-gamma-D-glutamyl-L-lysyl-D-alanyl-D-alanine + UDP-N-acetyl-alpha-D-glucosamine(2-) -> H+ + Undecaprenyl-diphospho-N-acetylmuramoyl-(N-acetylglucosamine)-L-alanyl-gamma-D-glutamyl-L-lysyl-D-alanyl-D-alanine + UDP | cytosol | 2.4.1.227 | g.25866.CDS.4361 | -
glutamine synthetase (uaaGgla) | ATP + Ammonium + Undecaprenyl-diphospho-N-acetylmuramoyl-(N-acetylglucosamine)-L-alanyl-gamma-D-glutamyl-L-lysyl-D-alanyl-D-alanine -> ADP + H+ + phosphate + Undecaprenyl-diphospho-N-acetylmuramoyl-(N-acetylglucosamine)-L-alanyl-D-isoglutaminyl-L-lysyl-D-alanyl-D-alanine | cytosol | 6.3.1.2, 6.3.5.- | g.25866.CDS.1202 | -
phospho-N-acetylmuramoyl-pentapeptide-transferase (meso-2,6-diaminopimelate) | Undecaprenyl phosphate + UDP-N-acetylmuramoyl-L-alanyl-D-glutamyl-meso-2,6-diaminopimeloyl-D-alanyl-D-alanine -> Undecaprenyl-diphospho-N-acetylmuramoyl-L-alanyl-D-glutamyl-meso-2,6-diaminopimeloyl-D-alanyl-D-alanine + UMP | cytosol | 2.7.8.13 | g.25866.CDS.4061 | -
UDP-N-acetylglucosamine-N-acetylmuramyl-(pentapeptide)pyrophosphoryl-undecaprenol N-acetylglucosamine transferase | UDP-N-acetyl-alpha-D-glucosamine(2-) + Undecaprenyl-diphospho-N-acetylmuramoyl-L-alanyl-D-glutamyl-meso-2,6-diaminopimeloyl-D-alanyl-D-alanine -> H+ + Undecaprenyl-diphospho-N-acetylmuramoyl-(N-acetylglucosamine)-L-ala-D-glu-meso-2,6-diaminopimeloyl-D-ala-D-ala + UDP | cytosol | 2.4.1.227 | g.25866.CDS.4361 | -
glutamine synthetase (uaagmda) | ATP + Ammonium + Undecaprenyl-diphospho-N-acetylmuramoyl-(N-acetylglucosamine)-L-ala-D-glu-meso-2,6-diaminopimeloyl-D-ala-D-ala -> ADP + H+ + phosphate + Undecaprenyl-diphospho-N-acetylmuramoyl-(N-acetylglucosamine)-L-alanyl-D-glutaminyl-meso-2,6-diaminopimeloyl-D-alanyl-D-alanine | cytosol | 6.3.1.2 | g.25866.CDS.1202 | -
Peptidoglycan subunit synthesis | Peptidoglycan polymer (n-1 subunits) + H+ + Undecaprenyl-diphospho-N-acetylmuramoyl-(N-acetylglucosamine)-L-ala-D-glu-meso-2,6-diaminopimeloyl-D-ala-D-ala -> Peptidoglycan polymer (n subunits) + CO2 + Undecaprenyl diphosphate | cytosol | - | g.25866.CDS.4420 or g.25866.CDS.275 | -
undecaprenyl-diphosphatase | H2O + Undecaprenyl diphosphate -> H+ + phosphate + Undecaprenyl phosphate | cytosol | - | g.25866.CDS.2477 | -
Teichoic acid glucose substituted export | Peptidoglycan polymer (n-1 subunits) + Prenol-45n teichoic acid-glucose substituted <-> glycerol teichoic acid (n=45), linked, glucose substituted + Undecaprenyl phosphate | cytosol | - | unknown gene and g.25866.CDS.4243 | -
Teichoic acid unsubstituted export | Peptidoglycan polymer (n-1 subunits) + Prenol-45n teichoic acid <-> glycerol teichoic acid (n=45), linked, unsubstituted + Undecaprenyl phosphate | cytosol | - | g.25866.CDS.4243 and unknown gene | -
UDP-N-acetylenolpyruvoylglucosamine reductase | H+ + NADPH + UDP-N-acetyl-3-O-(1-carboxyvinyl)-D-glucosamine -> NADP+ + UDP-N-acetylmuramate | cytosol | 1.3.1.98 | g.25866.CDS.3762 | -
UDP-N-acetylmuramoyl-L-alanine synthetase | L-alanine + ATP + UDP-N-acetylmuramate -> ADP + H+ + phosphate + UDP-N-acetylmuramoyl-L-alanine | cytosol | 6.3.2.8 | g.25866.CDS.4720 | -
UDP-N-acetylmuramoyl-L-alanyl-D-glutamate synthetase | ATP + D-Glutamate + UDP-N-acetylmuramoyl-L-alanine -> ADP + H+ + phosphate + UDP-N-acetylmuramoyl-L-alanyl-D-glutamate | cytosol | 6.3.2.9 | g.25866.CDS.4400 | -
UDP-N-acetylmuramoyl-L-alanyl-D-glutamyl-meso-2,6-diaminopimelate synthetase | meso-2,6-Diaminoheptanedioate + ATP + UDP-N-acetylmuramoyl-L-alanyl-D-glutamate -> ADP + H+ + phosphate + UDP-N-acetylmuramoyl-L-alanyl-D-gamma-glutamyl-meso-2,6-diaminopimelate | cytosol | 6.3.2.13 | g.25866.CDS.4818 | -
UDP-N-acetylmuramoyl-L-alanyl-D-glutamyl-meso-2,6-diaminopimeloyl-D-alanyl-D-alanine synthetase | D-Alanyl-D-alanine + ATP + UDP-N-acetylmuramoyl-L-alanyl-D-gamma-glutamyl-meso-2,6-diaminopimelate -> ADP + H+ + phosphate + UDP-N-acetylmuramoyl-L-alanyl-D-glutamyl-meso-2,6-diaminopimeloyl-D-alanyl-D-alanine | cytosol | 6.3.2.10 | g.25866.CDS.4183 | -
Undecaprenyl diphosphate synthase | Farnesyl diphosphate + 8 Isopentenyl diphosphate -> 8 Diphosphate + Undecaprenyl diphosphate | cytosol | 2.5.1, 2.5.1.31, 2.5.1. | g.25866.CDS.678 | -
URFGTT | 2-Octaprenyl-6-methoxy-1,4-benzoquinone + S-Adenosyl-L-methionine -> 2-Octaprenyl-3-methyl-6-methoxy-1,4-benzoquinone + S-Adenosyl-L-homocysteine + H+ | cytosol | 2.1.1.163, 2.1.1.201 | g.25866.CDS.4627 | -

Subsystem: Cell wall biosynthesis